A KEGG organism pathway
Organism: Caulobacter sp. NIBR1757 (Prokaryotes > Bacteria > Alphaproteobacteria > Caulobacter)
Projected from a reference pathway through KEGG orthologs, so not all of it need apply to this organism.
Only part of this genome's gene assignments is listed here.

Reactions:
* trans-Cinnamate => cis-3-(3-Carboxyethenyl)-3,5-cyclohexadiene-1,2-diol. trans-Cinnamate + Oxygen + NADH + H+ <=> cis-3-(3-Carboxyethenyl)-3,5-cyclohexadiene-1,2-diol + NAD+ (R06783, EC 1.14.12.19). Catalysed by 3-phenylpropionate/trans-cinnamate dioxygenase ferredoxin reductase component: thcD (AMEJIAPC_04123).
* trans-3-Hydroxycinnamate => trans-2,3-Dihydroxycinnamate. trans-3-Hydroxycinnamate + Oxygen + NADH + H+ <=> trans-2,3-Dihydroxycinnamate + H2O + NAD+ (R06787, EC 1.14.13.127). Catalysed by 3-(3-hydroxy-phenyl)propionate hydroxylase: tsdB (AMEJIAPC_03615).
* 2-Hydroxy-2,4-pentadienoate => 4-Hydroxy-2-oxopentanoate. 2-Hydroxy-2,4-pentadienoate + H2O <=> 4-Hydroxy-2-oxopentanoate (R02601, EC 4.2.1.80). Catalysed by 2-keto-4-pentenoate hydratase: mhpD (AMEJIAPC_01992).
* 2-(1,2-Epoxy-1,2-dihydrophenyl)acetyl-CoA <=> 2-Oxepin-2(3H)-ylideneacetyl-CoA (R09837, EC 5.3.3.18). Catalysed by 2-(1,2-epoxy-1,2-dihydrophenyl)acetyl-CoA isomerase: paaG_1 (AMEJIAPC_02466).
* 3-Oxo-5,6-dehydrosuberyl-CoA => 5-Carboxy-2-pentenoyl-CoA. 3-Oxo-5,6-dehydrosuberyl-CoA + CoA <=> 5-Carboxy-2-pentenoyl-CoA + Acetyl-CoA (R09839, EC 2.3.1.223). Catalysed by 2-(1,2-epoxy-1,2-dihydrophenyl)acetyl-CoA isomerase: paaG_1.
* (3S)-3-Hydroxyadipyl-CoA => 3-Oxoadipyl-CoA. (3S)-3-Hydroxyadipyl-CoA + NAD+ <=> 3-Oxoadipyl-CoA + NADH + H+ (R06941, EC 1.1.1.157). Catalysed by 3-hydroxybutyryl-CoA dehydrogenase: hbd (AMEJIAPC_00177), mmgB (AMEJIAPC_00655).
* 3-(3-Hydroxyphenyl)propanoic acid => 3-(2,3-Dihydroxyphenyl)propanoate. 3-(3-Hydroxyphenyl)propanoic acid + Oxygen + NADH + H+ <=> 3-(2,3-Dihydroxyphenyl)propanoate + H2O + NAD+ (R06786, EC 1.14.13.127). Catalysed by 3-(3-hydroxy-phenyl)propionate hydroxylase: tsdB.
* Phenylpropanoate => cis-3-(Carboxy-ethyl)-3,5-cyclo-hexadiene-1,2-diol. Phenylpropanoate + Oxygen + NADH + H+ <=> cis-3-(Carboxy-ethyl)-3,5-cyclo-hexadiene-1,2-diol + NAD+ (R06782, EC 1.14.12.19). Catalysed by 3-phenylpropionate/trans-cinnamate dioxygenase ferredoxin reductase component: thcD.
* Phenylpyruvate <=> L-Phenylalanine. L-Phenylalanine + 2-Oxoglutarate <=> Phenylpyruvate + L-Glutamate (R00694, EC 2.6.1.9). Catalysed by histidinol-phosphate aminotransferase: hisC_2 (AMEJIAPC_01888).
* D-Phenylalanine <=> Phenylpyruvate. D-Phenylalanine + 2-Oxoglutarate <=> Phenylpyruvate + D-Glutamate (R01582, EC 2.6.1.21). Catalysed by D-alanine transaminase: dat_1 (AMEJIAPC_02300).
* 2-Phenylacetamide => Phenylacetic acid. 2-Phenylacetamide + H2O <=> Phenylacetic acid + Ammonia (R02540, EC 3.5.1.4). Catalysed by amidase: gatA_1 (AMEJIAPC_01598), amiC_1 (AMEJIAPC_01973), gatA_3 (AMEJIAPC_02284).
* L-Phenylalanine => 2-Phenylacetamide. L-Phenylalanine + Oxygen <=> 2-Phenylacetamide + CO2 (R00698, EC 1.11.1.21). Catalysed by catalase-peroxidase: katG (AMEJIAPC_03010).
* L-Phenylalanine => L-Tyrosine. Tetrahydrobiopterin + L-Phenylalanine + Oxygen <=> Dihydrobiopterin + L-Tyrosine + H2O (R01795, EC 1.14.16.1). Catalysed by phenylalanine-4-hydroxylase: phhA (AMEJIAPC_02868).
* Phenylethyl alcohol <=> Phenylacetaldehyde. Phenylethyl alcohol + NAD+ <=> Phenylacetaldehyde + NADH + H+ (R02611, EC 1.1.1.90). Catalysed by aryl-alcohol dehydrogenase: xylB (AMEJIAPC_04185).

This pathway is Phenylalanine metabolism - Caulobacter sp. NIBR1757.
KEGG pathway caub00360
Class: Metabolism > Amino acid metabolism
